Pathway: Benzoate degradation - Clostridium kluyveri NBRC 12016
KEGG pathway ckr00362
Organism: Clostridium kluyveri NBRC 12016 (Prokaryotes > Bacteria > Clostridia > Clostridium)
Projected from a reference pathway through KEGG orthologs, so not all of it need apply to this organism.
Class: Metabolism > Xenobiotics biodegradation and metabolism

## Reactions
- 2-Hydroxymuconate <=> gamma-Oxalocrotonate (R03966, EC 5.3.2.6). Catalysed by 4-oxalocrotonate tautomerase: CKR_2539.
- 2-Carboxy-2,5-dihydro-5-oxofuran-2-acetate <=> 2-Oxo-2,3-dihydrofuran-5-acetate. 2-Carboxy-2,5-dihydro-5-oxofuran-2-acetate <=> 2-Oxo-2,3-dihydrofuran-5-acetate + CO2 (R03470, EC 4.1.1.44). Catalysed by 4-carboxymuconolactone decarboxylase: CKR_2214.
- (S)-3-Hydroxybutanoyl-CoA => Acetoacetyl-CoA. (S)-3-Hydroxybutanoyl-CoA + NADP+ <=> Acetoacetyl-CoA + NADPH + H+ (R01976, EC 1.1.1.157). Catalysed by 3-hydroxybutyryl-CoA dehydrogenase: CKR_0403.
- Acetoacetyl-CoA => Acetyl-CoA. 2 Acetyl-CoA <=> CoA + Acetoacetyl-CoA (R00238, EC 2.3.1.9). Catalysed by acetyl-CoA C-acetyltransferase: CKR_3261, CKR_3262, CKR_3263.
